# Lysophosphatidylcholine acyltransferase (TAZ1, UniProt Q06510) (part 41 of 42)

Organism: Saccharomyces cerevisiae S288C

## Reactions catalysed
MLCL(0:0/16:1(11Z)/16:1(11Z)/18:1(9Z)) + PC(16:0/16:0) => CL(16:0/16:1(11Z)/16:1(11Z)/18:1(9Z)) + LysoPC(16:0/0:0)
MLCL(0:0/16:1(11Z)/16:1(11Z)/20:0) + PC(16:0/16:0) => CL(16:0/16:1(11Z)/16:1(11Z)/20:0) + LysoPC(16:0/0:0)
MLCL(0:0/16:1(11Z)/16:1(11Z)/20:1(11Z)) + PC(16:0/16:0) => CL(16:0/16:1(11Z)/16:1(11Z)/20:1(11Z)) + LysoPC(16:0/0:0)
MLCL(0:0/16:1(11Z)/16:1(11Z)/20:1(13Z)) + PC(16:0/16:0) => CL(16:0/16:1(11Z)/16:1(11Z)/20:1(13Z)) + LysoPC(16:0/0:0)
MLCL(0:0/16:1(11Z)/16:1(11Z)/22:0) + PC(16:0/16:0) => CL(16:0/16:1(11Z)/16:1(11Z)/22:0) + LysoPC(16:0/0:0)
MLCL(0:0/16:1(11Z)/16:1(11Z)/22:1(11Z)) + PC(16:0/16:0) => CL(16:0/16:1(11Z)/16:1(11Z)/22:1(11Z)) + LysoPC(16:0/0:0)
MLCL(0:0/16:1(11Z)/16:1(11Z)/22:1(9Z)) + PC(16:0/16:0) => CL(16:0/16:1(11Z)/16:1(11Z)/22:1(9Z)) + LysoPC(16:0/0:0)
MLCL(0:0/16:1(11Z)/16:1(11Z)/24:0) + PC(16:0/16:0) => CL(16:0/16:1(11Z)/16:1(11Z)/24:0) + LysoPC(16:0/0:0)
MLCL(0:0/16:1(11Z)/16:1(11Z)/24:1(11Z)) + PC(16:0/16:0) => CL(16:0/16:1(11Z)/16:1(11Z)/24:1(11Z)) + LysoPC(16:0/0:0)
MLCL(0:0/16:1(11Z)/16:1(11Z)/24:1(9Z)) + PC(16:0/16:0) => CL(16:0/16:1(11Z)/16:1(11Z)/24:1(9Z)) + LysoPC(16:0/0:0)
MLCL(0:0/16:1(11Z)/16:1(9Z)/16:1(11Z)) + PC(16:0/16:0) => CL(16:0/16:1(11Z)/16:1(9Z)/16:1(11Z)) + LysoPC(16:0/0:0)
MLCL(0:0/16:1(11Z)/16:1(9Z)/16:1(9Z)) + PC(16:0/16:0) => CL(16:0/16:1(11Z)/16:1(9Z)/16:1(9Z)) + LysoPC(16:0/0:0)
MLCL(0:0/16:1(11Z)/16:1(9Z)/18:0) + PC(16:0/16:0) => CL(16:0/16:1(11Z)/16:1(9Z)/18:0) + LysoPC(16:0/0:0)
MLCL(0:0/16:1(11Z)/16:1(9Z)/18:1(11Z)) + PC(16:0/16:0) => CL(16:0/16:1(11Z)/16:1(9Z)/18:1(11Z)) + LysoPC(16:0/0:0)
MLCL(0:0/16:1(11Z)/16:1(9Z)/18:1(9Z)) + PC(16:0/16:0) => CL(16:0/16:1(11Z)/16:1(9Z)/18:1(9Z)) + LysoPC(16:0/0:0)
MLCL(0:0/16:1(11Z)/16:1(9Z)/20:0) + PC(16:0/16:0) => CL(16:0/16:1(11Z)/16:1(9Z)/20:0) + LysoPC(16:0/0:0)
MLCL(0:0/16:1(11Z)/16:1(9Z)/20:1(11Z)) + PC(16:0/16:0) => CL(16:0/16:1(11Z)/16:1(9Z)/20:1(11Z)) + LysoPC(16:0/0:0)
MLCL(0:0/16:1(11Z)/16:1(9Z)/20:1(13Z)) + PC(16:0/16:0) => CL(16:0/16:1(11Z)/16:1(9Z)/20:1(13Z)) + LysoPC(16:0/0:0)
MLCL(0:0/16:1(11Z)/16:1(9Z)/22:0) + PC(16:0/16:0) => CL(16:0/16:1(11Z)/16:1(9Z)/22:0) + LysoPC(16:0/0:0)
MLCL(0:0/16:1(11Z)/16:1(9Z)/22:1(11Z)) + PC(16:0/16:0) => CL(16:0/16:1(11Z)/16:1(9Z)/22:1(11Z)) + LysoPC(16:0/0:0)
MLCL(0:0/16:1(11Z)/16:1(9Z)/22:1(9Z)) + PC(16:0/16:0) => CL(16:0/16:1(11Z)/16:1(9Z)/22:1(9Z)) + LysoPC(16:0/0:0)
MLCL(0:0/16:1(11Z)/16:1(9Z)/24:0) + PC(16:0/16:0) => CL(16:0/16:1(11Z)/16:1(9Z)/24:0) + LysoPC(16:0/0:0)
MLCL(0:0/16:1(11Z)/16:1(9Z)/24:1(11Z)) + PC(16:0/16:0) => CL(16:0/16:1(11Z)/16:1(9Z)/24:1(11Z)) + LysoPC(16:0/0:0)
MLCL(0:0/16:1(11Z)/16:1(9Z)/24:1(9Z)) + PC(16:0/16:0) => CL(16:0/16:1(11Z)/16:1(9Z)/24:1(9Z)) + LysoPC(16:0/0:0)
MLCL(0:0/16:1(11Z)/18:0/18:0) + PC(16:0/16:0) => CL(16:0/16:1(11Z)/18:0/18:0) + LysoPC(16:0/0:0)
MLCL(0:0/16:1(11Z)/18:0/18:1(11Z)) + PC(16:0/16:0) => CL(16:0/16:1(11Z)/18:0/18:1(11Z)) + LysoPC(16:0/0:0)
MLCL(0:0/16:1(11Z)/18:0/18:1(9Z)) + PC(16:0/16:0) => CL(16:0/16:1(11Z)/18:0/18:1(9Z)) + LysoPC(16:0/0:0)
MLCL(0:0/16:1(11Z)/18:0/20:0) + PC(16:0/16:0) => CL(16:0/16:1(11Z)/18:0/20:0) + LysoPC(16:0/0:0)
MLCL(0:0/16:1(11Z)/18:0/20:1(11Z)) + PC(16:0/16:0) => CL(16:0/16:1(11Z)/18:0/20:1(11Z)) + LysoPC(16:0/0:0)
MLCL(0:0/16:1(11Z)/18:0/20:1(13Z)) + PC(16:0/16:0) => CL(16:0/16:1(11Z)/18:0/20:1(13Z)) + LysoPC(16:0/0:0)
MLCL(0:0/16:1(11Z)/18:0/22:0) + PC(16:0/16:0) => CL(16:0/16:1(11Z)/18:0/22:0) + LysoPC(16:0/0:0)
MLCL(0:0/16:1(11Z)/18:0/22:1(11Z)) + PC(16:0/16:0) => CL(16:0/16:1(11Z)/18:0/22:1(11Z)) + LysoPC(16:0/0:0)
MLCL(0:0/16:1(11Z)/18:0/22:1(9Z)) + PC(16:0/16:0) => CL(16:0/16:1(11Z)/18:0/22:1(9Z)) + LysoPC(16:0/0:0)
MLCL(0:0/16:1(11Z)/18:1(11Z)/18:1(11Z)) + PC(16:0/16:0) => CL(16:0/16:1(11Z)/18:1(11Z)/18:1(11Z)) + LysoPC(16:0/0:0)
MLCL(0:0/16:1(11Z)/18:1(11Z)/18:1(9Z)) + PC(16:0/16:0) => CL(16:0/16:1(11Z)/18:1(11Z)/18:1(9Z)) + LysoPC(16:0/0:0)
MLCL(0:0/16:1(11Z)/18:1(11Z)/20:0) + PC(16:0/16:0) => CL(16:0/16:1(11Z)/18:1(11Z)/20:0) + LysoPC(16:0/0:0)
MLCL(0:0/16:1(11Z)/18:1(11Z)/20:1(11Z)) + PC(16:0/16:0) => CL(16:0/16:1(11Z)/18:1(11Z)/20:1(11Z)) + LysoPC(16:0/0:0)
MLCL(0:0/16:1(11Z)/18:1(11Z)/20:1(13Z)) + PC(16:0/16:0) => CL(16:0/16:1(11Z)/18:1(11Z)/20:1(13Z)) + LysoPC(16:0/0:0)
MLCL(0:0/16:1(11Z)/18:1(11Z)/22:0) + PC(16:0/16:0) => CL(16:0/16:1(11Z)/18:1(11Z)/22:0) + LysoPC(16:0/0:0)
MLCL(0:0/16:1(11Z)/18:1(11Z)/22:1(11Z)) + PC(16:0/16:0) => CL(16:0/16:1(11Z)/18:1(11Z)/22:1(11Z)) + LysoPC(16:0/0:0)
MLCL(0:0/16:1(11Z)/18:1(11Z)/22:1(9Z)) + PC(16:0/16:0) => CL(16:0/16:1(11Z)/18:1(11Z)/22:1(9Z)) + LysoPC(16:0/0:0)
MLCL(0:0/16:1(11Z)/18:1(9Z)/18:1(11Z)) + PC(16:0/16:0) => CL(16:0/16:1(11Z)/18:1(9Z)/18:1(11Z)) + LysoPC(16:0/0:0)
MLCL(0:0/16:1(11Z)/18:1(9Z)/18:1(9Z)) + PC(16:0/16:0) => CL(16:0/16:1(11Z)/18:1(9Z)/18:1(9Z)) + LysoPC(16:0/0:0)
MLCL(0:0/16:1(11Z)/18:1(9Z)/20:0) + PC(16:0/16:0) => CL(16:0/16:1(11Z)/18:1(9Z)/20:0) + LysoPC(16:0/0:0)
MLCL(0:0/16:1(11Z)/18:1(9Z)/20:1(11Z)) + PC(16:0/16:0) => CL(16:0/16:1(11Z)/18:1(9Z)/20:1(11Z)) + LysoPC(16:0/0:0)
MLCL(0:0/16:1(11Z)/18:1(9Z)/20:1(13Z)) + PC(16:0/16:0) => CL(16:0/16:1(11Z)/18:1(9Z)/20:1(13Z)) + LysoPC(16:0/0:0)
MLCL(0:0/16:1(11Z)/18:1(9Z)/22:0) + PC(16:0/16:0) => CL(16:0/16:1(11Z)/18:1(9Z)/22:0) + LysoPC(16:0/0:0)
MLCL(0:0/16:1(11Z)/18:1(9Z)/22:1(11Z)) + PC(16:0/16:0) => CL(16:0/16:1(11Z)/18:1(9Z)/22:1(11Z)) + LysoPC(16:0/0:0)
MLCL(0:0/16:1(11Z)/18:1(9Z)/22:1(9Z)) + PC(16:0/16:0) => CL(16:0/16:1(11Z)/18:1(9Z)/22:1(9Z)) + LysoPC(16:0/0:0)
MLCL(0:0/16:1(11Z)/20:0/20:0) + PC(16:0/16:0) => CL(16:0/16:1(11Z)/20:0/20:0) + LysoPC(16:0/0:0)
MLCL(0:0/16:1(11Z)/20:0/20:1(11Z)) + PC(16:0/16:0) => CL(16:0/16:1(11Z)/20:0/20:1(11Z)) + LysoPC(16:0/0:0)
MLCL(0:0/16:1(11Z)/20:0/20:1(13Z)) + PC(16:0/16:0) => CL(16:0/16:1(11Z)/20:0/20:1(13Z)) + LysoPC(16:0/0:0)
MLCL(0:0/16:1(11Z)/20:1(11Z)/20:1(11Z)) + PC(16:0/16:0) => CL(16:0/16:1(11Z)/20:1(11Z)/20:1(11Z)) + LysoPC(16:0/0:0)
MLCL(0:0/16:1(11Z)/20:1(11Z)/20:1(13Z)) + PC(16:0/16:0) => CL(16:0/16:1(11Z)/20:1(11Z)/20:1(13Z)) + LysoPC(16:0/0:0)
MLCL(0:0/16:1(11Z)/20:1(13Z)/20:1(11Z)) + PC(16:0/16:0) => CL(16:0/16:1(11Z)/20:1(13Z)/20:1(11Z)) + LysoPC(16:0/0:0)
MLCL(0:0/16:1(11Z)/20:1(13Z)/20:1(13Z)) + PC(16:0/16:0) => CL(16:0/16:1(11Z)/20:1(13Z)/20:1(13Z)) + LysoPC(16:0/0:0)
MLCL(0:0/16:1(9Z)/16:0/16:1(11Z)) + PC(16:0/16:0) => CL(16:0/16:1(9Z)/16:0/16:1(11Z)) + LysoPC(16:0/0:0)
MLCL(0:0/16:1(9Z)/16:0/16:1(9Z)) + PC(16:0/16:0) => CL(16:0/16:1(9Z)/16:0/16:1(9Z)) + LysoPC(16:0/0:0)
MLCL(0:0/16:1(9Z)/16:1(11Z)/16:1(11Z)) + PC(16:0/16:0) => CL(16:0/16:1(9Z)/16:1(11Z)/16:1(11Z)) + LysoPC(16:0/0:0)
MLCL(0:0/16:1(9Z)/16:1(11Z)/16:1(9Z)) + PC(16:0/16:0) => CL(16:0/16:1(9Z)/16:1(11Z)/16:1(9Z)) + LysoPC(16:0/0:0)
MLCL(0:0/16:1(9Z)/16:1(11Z)/18:0) + PC(16:0/16:0) => CL(16:0/16:1(9Z)/16:1(11Z)/18:0) + LysoPC(16:0/0:0)
MLCL(0:0/16:1(9Z)/16:1(11Z)/18:1(11Z)) + PC(16:0/16:0) => CL(16:0/16:1(9Z)/16:1(11Z)/18:1(11Z)) + LysoPC(16:0/0:0)
MLCL(0:0/16:1(9Z)/16:1(11Z)/18:1(9Z)) + PC(16:0/16:0) => CL(16:0/16:1(9Z)/16:1(11Z)/18:1(9Z)) + LysoPC(16:0/0:0)
MLCL(0:0/16:1(9Z)/16:1(11Z)/20:0) + PC(16:0/16:0) => CL(16:0/16:1(9Z)/16:1(11Z)/20:0) + LysoPC(16:0/0:0)
MLCL(0:0/16:1(9Z)/16:1(11Z)/20:1(11Z)) + PC(16:0/16:0) => CL(16:0/16:1(9Z)/16:1(11Z)/20:1(11Z)) + LysoPC(16:0/0:0)
MLCL(0:0/16:1(9Z)/16:1(11Z)/20:1(13Z)) + PC(16:0/16:0) => CL(16:0/16:1(9Z)/16:1(11Z)/20:1(13Z)) + LysoPC(16:0/0:0)
MLCL(0:0/16:1(9Z)/16:1(11Z)/22:0) + PC(16:0/16:0) => CL(16:0/16:1(9Z)/16:1(11Z)/22:0) + LysoPC(16:0/0:0)
MLCL(0:0/16:1(9Z)/16:1(11Z)/22:1(11Z)) + PC(16:0/16:0) => CL(16:0/16:1(9Z)/16:1(11Z)/22:1(11Z)) + LysoPC(16:0/0:0)
MLCL(0:0/16:1(9Z)/16:1(11Z)/22:1(9Z)) + PC(16:0/16:0) => CL(16:0/16:1(9Z)/16:1(11Z)/22:1(9Z)) + LysoPC(16:0/0:0)
MLCL(0:0/16:1(9Z)/16:1(11Z)/24:0) + PC(16:0/16:0) => CL(16:0/16:1(9Z)/16:1(11Z)/24:0) + LysoPC(16:0/0:0)
MLCL(0:0/16:1(9Z)/16:1(11Z)/24:1(11Z)) + PC(16:0/16:0) => CL(16:0/16:1(9Z)/16:1(11Z)/24:1(11Z)) + LysoPC(16:0/0:0)
MLCL(0:0/16:1(9Z)/16:1(11Z)/24:1(9Z)) + PC(16:0/16:0) => CL(16:0/16:1(9Z)/16:1(11Z)/24:1(9Z)) + LysoPC(16:0/0:0)
MLCL(0:0/16:1(9Z)/16:1(9Z)/16:1(11Z)) + PC(16:0/16:0) => CL(16:0/16:1(9Z)/16:1(9Z)/16:1(11Z)) + LysoPC(16:0/0:0)
MLCL(0:0/16:1(9Z)/16:1(9Z)/16:1(9Z)) + PC(16:0/16:0) => CL(16:0/16:1(9Z)/16:1(9Z)/16:1(9Z)) + LysoPC(16:0/0:0)
MLCL(0:0/16:1(9Z)/16:1(9Z)/18:0) + PC(16:0/16:0) => CL(16:0/16:1(9Z)/16:1(9Z)/18:0) + LysoPC(16:0/0:0)
MLCL(0:0/16:1(9Z)/16:1(9Z)/18:1(11Z)) + PC(16:0/16:0) => CL(16:0/16:1(9Z)/16:1(9Z)/18:1(11Z)) + LysoPC(16:0/0:0)
MLCL(0:0/16:1(9Z)/16:1(9Z)/18:1(9Z)) + PC(16:0/16:0) => CL(16:0/16:1(9Z)/16:1(9Z)/18:1(9Z)) + LysoPC(16:0/0:0)
MLCL(0:0/16:1(9Z)/16:1(9Z)/20:0) + PC(16:0/16:0) => CL(16:0/16:1(9Z)/16:1(9Z)/20:0) + LysoPC(16:0/0:0)
MLCL(0:0/16:1(9Z)/16:1(9Z)/20:1(11Z)) + PC(16:0/16:0) => CL(16:0/16:1(9Z)/16:1(9Z)/20:1(11Z)) + LysoPC(16:0/0:0)
MLCL(0:0/16:1(9Z)/16:1(9Z)/20:1(13Z)) + PC(16:0/16:0) => CL(16:0/16:1(9Z)/16:1(9Z)/20:1(13Z)) + LysoPC(16:0/0:0)
MLCL(0:0/16:1(9Z)/16:1(9Z)/22:0) + PC(16:0/16:0) => CL(16:0/16:1(9Z)/16:1(9Z)/22:0) + LysoPC(16:0/0:0)
MLCL(0:0/16:1(9Z)/16:1(9Z)/22:1(11Z)) + PC(16:0/16:0) => CL(16:0/16:1(9Z)/16:1(9Z)/22:1(11Z)) + LysoPC(16:0/0:0)
MLCL(0:0/16:1(9Z)/16:1(9Z)/22:1(9Z)) + PC(16:0/16:0) => CL(16:0/16:1(9Z)/16:1(9Z)/22:1(9Z)) + LysoPC(16:0/0:0)
MLCL(0:0/16:1(9Z)/16:1(9Z)/24:0) + PC(16:0/16:0) => CL(16:0/16:1(9Z)/16:1(9Z)/24:0) + LysoPC(16:0/0:0)
MLCL(0:0/16:1(9Z)/16:1(9Z)/24:1(11Z)) + PC(16:0/16:0) => CL(16:0/16:1(9Z)/16:1(9Z)/24:1(11Z)) + LysoPC(16:0/0:0)
MLCL(0:0/16:1(9Z)/16:1(9Z)/24:1(9Z)) + PC(16:0/16:0) => CL(16:0/16:1(9Z)/16:1(9Z)/24:1(9Z)) + LysoPC(16:0/0:0)
MLCL(0:0/16:1(9Z)/18:0/18:0) + PC(16:0/16:0) => CL(16:0/16:1(9Z)/18:0/18:0) + LysoPC(16:0/0:0)
MLCL(0:0/16:1(9Z)/18:0/18:1(11Z)) + PC(16:0/16:0) => CL(16:0/16:1(9Z)/18:0/18:1(11Z)) + LysoPC(16:0/0:0)
MLCL(0:0/16:1(9Z)/18:0/18:1(9Z)) + PC(16:0/16:0) => CL(16:0/16:1(9Z)/18:0/18:1(9Z)) + LysoPC(16:0/0:0)
MLCL(0:0/16:1(9Z)/18:0/20:0) + PC(16:0/16:0) => CL(16:0/16:1(9Z)/18:0/20:0) + LysoPC(16:0/0:0)
MLCL(0:0/16:1(9Z)/18:0/20:1(11Z)) + PC(16:0/16:0) => CL(16:0/16:1(9Z)/18:0/20:1(11Z)) + LysoPC(16:0/0:0)
MLCL(0:0/16:1(9Z)/18:0/20:1(13Z)) + PC(16:0/16:0) => CL(16:0/16:1(9Z)/18:0/20:1(13Z)) + LysoPC(16:0/0:0)
MLCL(0:0/16:1(9Z)/18:0/22:0) + PC(16:0/16:0) => CL(16:0/16:1(9Z)/18:0/22:0) + LysoPC(16:0/0:0)
MLCL(0:0/16:1(9Z)/18:0/22:1(11Z)) + PC(16:0/16:0) => CL(16:0/16:1(9Z)/18:0/22:1(11Z)) + LysoPC(16:0/0:0)
MLCL(0:0/16:1(9Z)/18:0/22:1(9Z)) + PC(16:0/16:0) => CL(16:0/16:1(9Z)/18:0/22:1(9Z)) + LysoPC(16:0/0:0)
MLCL(0:0/16:1(9Z)/18:1(11Z)/18:1(11Z)) + PC(16:0/16:0) => CL(16:0/16:1(9Z)/18:1(11Z)/18:1(11Z)) + LysoPC(16:0/0:0)
MLCL(0:0/16:1(9Z)/18:1(11Z)/18:1(9Z)) + PC(16:0/16:0) => CL(16:0/16:1(9Z)/18:1(11Z)/18:1(9Z)) + LysoPC(16:0/0:0)
MLCL(0:0/16:1(9Z)/18:1(11Z)/20:0) + PC(16:0/16:0) => CL(16:0/16:1(9Z)/18:1(11Z)/20:0) + LysoPC(16:0/0:0)
MLCL(0:0/16:1(9Z)/18:1(11Z)/20:1(11Z)) + PC(16:0/16:0) => CL(16:0/16:1(9Z)/18:1(11Z)/20:1(11Z)) + LysoPC(16:0/0:0)
MLCL(0:0/16:1(9Z)/18:1(11Z)/20:1(13Z)) + PC(16:0/16:0) => CL(16:0/16:1(9Z)/18:1(11Z)/20:1(13Z)) + LysoPC(16:0/0:0)
MLCL(0:0/16:1(9Z)/18:1(11Z)/22:0) + PC(16:0/16:0) => CL(16:0/16:1(9Z)/18:1(11Z)/22:0) + LysoPC(16:0/0:0)
MLCL(0:0/16:1(9Z)/18:1(11Z)/22:1(11Z)) + PC(16:0/16:0) => CL(16:0/16:1(9Z)/18:1(11Z)/22:1(11Z)) + LysoPC(16:0/0:0)
MLCL(0:0/16:1(9Z)/18:1(11Z)/22:1(9Z)) + PC(16:0/16:0) => CL(16:0/16:1(9Z)/18:1(11Z)/22:1(9Z)) + LysoPC(16:0/0:0)
MLCL(0:0/16:1(9Z)/18:1(9Z)/18:1(11Z)) + PC(16:0/16:0) => CL(16:0/16:1(9Z)/18:1(9Z)/18:1(11Z)) + LysoPC(16:0/0:0)
MLCL(0:0/16:1(9Z)/18:1(9Z)/18:1(9Z)) + PC(16:0/16:0) => CL(16:0/16:1(9Z)/18:1(9Z)/18:1(9Z)) + LysoPC(16:0/0:0)
MLCL(0:0/16:1(9Z)/18:1(9Z)/20:0) + PC(16:0/16:0) => CL(16:0/16:1(9Z)/18:1(9Z)/20:0) + LysoPC(16:0/0:0)
MLCL(0:0/16:1(9Z)/18:1(9Z)/20:1(11Z)) + PC(16:0/16:0) => CL(16:0/16:1(9Z)/18:1(9Z)/20:1(11Z)) + LysoPC(16:0/0:0)
MLCL(0:0/16:1(9Z)/18:1(9Z)/20:1(13Z)) + PC(16:0/16:0) => CL(16:0/16:1(9Z)/18:1(9Z)/20:1(13Z)) + LysoPC(16:0/0:0)
MLCL(0:0/16:1(9Z)/18:1(9Z)/22:0) + PC(16:0/16:0) => CL(16:0/16:1(9Z)/18:1(9Z)/22:0) + LysoPC(16:0/0:0)
MLCL(0:0/16:1(9Z)/18:1(9Z)/22:1(11Z)) + PC(16:0/16:0) => CL(16:0/16:1(9Z)/18:1(9Z)/22:1(11Z)) + LysoPC(16:0/0:0)
MLCL(0:0/16:1(9Z)/18:1(9Z)/22:1(9Z)) + PC(16:0/16:0) => CL(16:0/16:1(9Z)/18:1(9Z)/22:1(9Z)) + LysoPC(16:0/0:0)
MLCL(0:0/16:1(9Z)/20:0/20:0) + PC(16:0/16:0) => CL(16:0/16:1(9Z)/20:0/20:0) + LysoPC(16:0/0:0)
MLCL(0:0/16:1(9Z)/20:0/20:1(11Z)) + PC(16:0/16:0) => CL(16:0/16:1(9Z)/20:0/20:1(11Z)) + LysoPC(16:0/0:0)
MLCL(0:0/16:1(9Z)/20:0/20:1(13Z)) + PC(16:0/16:0) => CL(16:0/16:1(9Z)/20:0/20:1(13Z)) + LysoPC(16:0/0:0)
MLCL(0:0/16:1(9Z)/20:1(11Z)/20:1(11Z)) + PC(16:0/16:0) => CL(16:0/16:1(9Z)/20:1(11Z)/20:1(11Z)) + LysoPC(16:0/0:0)
MLCL(0:0/16:1(9Z)/20:1(11Z)/20:1(13Z)) + PC(16:0/16:0) => CL(16:0/16:1(9Z)/20:1(11Z)/20:1(13Z)) + LysoPC(16:0/0:0)
MLCL(0:0/16:1(9Z)/20:1(13Z)/20:1(11Z)) + PC(16:0/16:0) => CL(16:0/16:1(9Z)/20:1(13Z)/20:1(11Z)) + LysoPC(16:0/0:0)
MLCL(0:0/16:1(9Z)/20:1(13Z)/20:1(13Z)) + PC(16:0/16:0) => CL(16:0/16:1(9Z)/20:1(13Z)/20:1(13Z)) + LysoPC(16:0/0:0)
MLCL(0:0/18:0/16:0/18:0) + PC(16:0/16:0) => CL(16:0/18:0/16:0/18:0) + LysoPC(16:0/0:0)
MLCL(0:0/18:0/18:0/18:0) + PC(16:0/16:0) => CL(16:0/18:0/18:0/18:0) + LysoPC(16:0/0:0)
MLCL(0:0/18:0/18:0/18:1(11Z)) + PC(16:0/16:0) => CL(16:0/18:0/18:0/18:1(11Z)) + LysoPC(16:0/0:0)
MLCL(0:0/18:0/18:0/18:1(9Z)) + PC(16:0/16:0) => CL(16:0/18:0/18:0/18:1(9Z)) + LysoPC(16:0/0:0)
MLCL(0:0/18:0/18:0/20:0) + PC(16:0/16:0) => CL(16:0/18:0/18:0/20:0) + LysoPC(16:0/0:0)
MLCL(0:0/18:0/18:0/20:1(11Z)) + PC(16:0/16:0) => CL(16:0/18:0/18:0/20:1(11Z)) + LysoPC(16:0/0:0)
MLCL(0:0/18:0/18:0/20:1(13Z)) + PC(16:0/16:0) => CL(16:0/18:0/18:0/20:1(13Z)) + LysoPC(16:0/0:0)
MLCL(0:0/18:0/18:1(11Z)/18:1(11Z)) + PC(16:0/16:0) => CL(16:0/18:0/18:1(11Z)/18:1(11Z)) + LysoPC(16:0/0:0)
MLCL(0:0/18:0/18:1(11Z)/18:1(9Z)) + PC(16:0/16:0) => CL(16:0/18:0/18:1(11Z)/18:1(9Z)) + LysoPC(16:0/0:0)
MLCL(0:0/18:0/18:1(11Z)/20:0) + PC(16:0/16:0) => CL(16:0/18:0/18:1(11Z)/20:0) + LysoPC(16:0/0:0)
MLCL(0:0/18:0/18:1(11Z)/20:1(11Z)) + PC(16:0/16:0) => CL(16:0/18:0/18:1(11Z)/20:1(11Z)) + LysoPC(16:0/0:0)
MLCL(0:0/18:0/18:1(11Z)/20:1(13Z)) + PC(16:0/16:0) => CL(16:0/18:0/18:1(11Z)/20:1(13Z)) + LysoPC(16:0/0:0)
MLCL(0:0/18:0/18:1(9Z)/18:1(11Z)) + PC(16:0/16:0) => CL(16:0/18:0/18:1(9Z)/18:1(11Z)) + LysoPC(16:0/0:0)
MLCL(0:0/18:0/18:1(9Z)/18:1(9Z)) + PC(16:0/16:0) => CL(16:0/18:0/18:1(9Z)/18:1(9Z)) + LysoPC(16:0/0:0)
MLCL(0:0/18:0/18:1(9Z)/20:0) + PC(16:0/16:0) => CL(16:0/18:0/18:1(9Z)/20:0) + LysoPC(16:0/0:0)
MLCL(0:0/18:0/18:1(9Z)/20:1(11Z)) + PC(16:0/16:0) => CL(16:0/18:0/18:1(9Z)/20:1(11Z)) + LysoPC(16:0/0:0)
MLCL(0:0/18:0/18:1(9Z)/20:1(13Z)) + PC(16:0/16:0) => CL(16:0/18:0/18:1(9Z)/20:1(13Z)) + LysoPC(16:0/0:0)
MLCL(0:0/18:1(11Z)/16:0/18:1(11Z)) + PC(16:0/16:0) => CL(16:0/18:1(11Z)/16:0/18:1(11Z)) + LysoPC(16:0/0:0)
MLCL(0:0/18:1(11Z)/16:0/18:1(9Z)) + PC(16:0/16:0) => CL(16:0/18:1(11Z)/16:0/18:1(9Z)) + LysoPC(16:0/0:0)
MLCL(0:0/18:1(11Z)/18:1(11Z)/18:1(11Z)) + PC(16:0/16:0) => CL(16:0/18:1(11Z)/18:1(11Z)/18:1(11Z)) + LysoPC(16:0/0:0)
MLCL(0:0/18:1(11Z)/18:1(11Z)/18:1(9Z)) + PC(16:0/16:0) => CL(16:0/18:1(11Z)/18:1(11Z)/18:1(9Z)) + LysoPC(16:0/0:0)
MLCL(0:0/18:1(11Z)/18:1(11Z)/20:0) + PC(16:0/16:0) => CL(16:0/18:1(11Z)/18:1(11Z)/20:0) + LysoPC(16:0/0:0)
MLCL(0:0/18:1(11Z)/18:1(11Z)/20:1(11Z)) + PC(16:0/16:0) => CL(16:0/18:1(11Z)/18:1(11Z)/20:1(11Z)) + LysoPC(16:0/0:0)
MLCL(0:0/18:1(11Z)/18:1(11Z)/20:1(13Z)) + PC(16:0/16:0) => CL(16:0/18:1(11Z)/18:1(11Z)/20:1(13Z)) + LysoPC(16:0/0:0)
MLCL(0:0/18:1(11Z)/18:1(9Z)/18:1(11Z)) + PC(16:0/16:0) => CL(16:0/18:1(11Z)/18:1(9Z)/18:1(11Z)) + LysoPC(16:0/0:0)
MLCL(0:0/18:1(11Z)/18:1(9Z)/18:1(9Z)) + PC(16:0/16:0) => CL(16:0/18:1(11Z)/18:1(9Z)/18:1(9Z)) + LysoPC(16:0/0:0)
MLCL(0:0/18:1(11Z)/18:1(9Z)/20:0) + PC(16:0/16:0) => CL(16:0/18:1(11Z)/18:1(9Z)/20:0) + LysoPC(16:0/0:0)
MLCL(0:0/18:1(11Z)/18:1(9Z)/20:1(11Z)) + PC(16:0/16:0) => CL(16:0/18:1(11Z)/18:1(9Z)/20:1(11Z)) + LysoPC(16:0/0:0)
MLCL(0:0/18:1(11Z)/18:1(9Z)/20:1(13Z)) + PC(16:0/16:0) => CL(16:0/18:1(11Z)/18:1(9Z)/20:1(13Z)) + LysoPC(16:0/0:0)
MLCL(0:0/18:1(9Z)/16:0/18:1(11Z)) + PC(16:0/16:0) => CL(16:0/18:1(9Z)/16:0/18:1(11Z)) + LysoPC(16:0/0:0)
MLCL(0:0/18:1(9Z)/16:0/18:1(9Z)) + PC(16:0/16:0) => CL(16:0/18:1(9Z)/16:0/18:1(9Z)) + LysoPC(16:0/0:0)
MLCL(0:0/18:1(9Z)/18:1(11Z)/18:1(11Z)) + PC(16:0/16:0) => CL(16:0/18:1(9Z)/18:1(11Z)/18:1(11Z)) + LysoPC(16:0/0:0)
MLCL(0:0/18:1(9Z)/18:1(11Z)/18:1(9Z)) + PC(16:0/16:0) => CL(16:0/18:1(9Z)/18:1(11Z)/18:1(9Z)) + LysoPC(16:0/0:0)
MLCL(0:0/18:1(9Z)/18:1(11Z)/20:0) + PC(16:0/16:0) => CL(16:0/18:1(9Z)/18:1(11Z)/20:0) + LysoPC(16:0/0:0)
MLCL(0:0/18:1(9Z)/18:1(11Z)/20:1(11Z)) + PC(16:0/16:0) => CL(16:0/18:1(9Z)/18:1(11Z)/20:1(11Z)) + LysoPC(16:0/0:0)
MLCL(0:0/18:1(9Z)/18:1(11Z)/20:1(13Z)) + PC(16:0/16:0) => CL(16:0/18:1(9Z)/18:1(11Z)/20:1(13Z)) + LysoPC(16:0/0:0)
MLCL(0:0/18:1(9Z)/18:1(9Z)/18:1(11Z)) + PC(16:0/16:0) => CL(16:0/18:1(9Z)/18:1(9Z)/18:1(11Z)) + LysoPC(16:0/0:0)
MLCL(0:0/18:1(9Z)/18:1(9Z)/18:1(9Z)) + PC(16:0/16:0) => CL(16:0/18:1(9Z)/18:1(9Z)/18:1(9Z)) + LysoPC(16:0/0:0)
MLCL(0:0/18:1(9Z)/18:1(9Z)/20:0) + PC(16:0/16:0) => CL(16:0/18:1(9Z)/18:1(9Z)/20:0) + LysoPC(16:0/0:0)
MLCL(0:0/18:1(9Z)/18:1(9Z)/20:1(11Z)) + PC(16:0/16:0) => CL(16:0/18:1(9Z)/18:1(9Z)/20:1(11Z)) + LysoPC(16:0/0:0)
MLCL(0:0/18:1(9Z)/18:1(9Z)/20:1(13Z)) + PC(16:0/16:0) => CL(16:0/18:1(9Z)/18:1(9Z)/20:1(13Z)) + LysoPC(16:0/0:0)
MLCL(0:0/20:0/16:0/20:0) + PC(16:0/16:0) => CL(16:0/20:0/16:0/20:0) + LysoPC(16:0/0:0)
MLCL(0:0/20:1(11Z)/16:0/20:1(11Z)) + PC(16:0/16:0) => CL(16:0/20:1(11Z)/16:0/20:1(11Z)) + LysoPC(16:0/0:0)
MLCL(0:0/20:1(11Z)/16:0/20:1(13Z)) + PC(16:0/16:0) => CL(16:0/20:1(11Z)/16:0/20:1(13Z)) + LysoPC(16:0/0:0)
MLCL(0:0/20:1(13Z)/16:0/20:1(11Z)) + PC(16:0/16:0) => CL(16:0/20:1(13Z)/16:0/20:1(11Z)) + LysoPC(16:0/0:0)
MLCL(0:0/20:1(13Z)/16:0/20:1(13Z)) + PC(16:0/16:0) => CL(16:0/20:1(13Z)/16:0/20:1(13Z)) + LysoPC(16:0/0:0)
MLCL(0:0/16:1(11Z)/16:1(11Z)/16:1(11Z)) + PC(16:1(11Z)/16:1(11Z)) => CL(16:1(11Z)/16:1(11Z)/16:1(11Z)/16:1(11Z)) + LysoPC(16:1(11Z)/0:0)
MLCL(0:0/16:1(11Z)/16:1(11Z)/16:1(9Z)) + PC(16:1(11Z)/16:1(11Z)) => CL(16:1(11Z)/16:1(11Z)/16:1(11Z)/16:1(9Z)) + LysoPC(16:1(11Z)/0:0)
MLCL(0:0/16:1(11Z)/16:1(11Z)/18:0) + PC(16:1(11Z)/16:1(11Z)) => CL(16:1(11Z)/16:1(11Z)/16:1(11Z)/18:0) + LysoPC(16:1(11Z)/0:0)
MLCL(0:0/16:1(11Z)/16:1(11Z)/18:1(11Z)) + PC(16:1(11Z)/16:1(11Z)) => CL(16:1(11Z)/16:1(11Z)/16:1(11Z)/18:1(11Z)) + LysoPC(16:1(11Z)/0:0)
MLCL(0:0/16:1(11Z)/16:1(11Z)/18:1(9Z)) + PC(16:1(11Z)/16:1(11Z)) => CL(16:1(11Z)/16:1(11Z)/16:1(11Z)/18:1(9Z)) + LysoPC(16:1(11Z)/0:0)
MLCL(0:0/16:1(11Z)/16:1(11Z)/20:0) + PC(16:1(11Z)/16:1(11Z)) => CL(16:1(11Z)/16:1(11Z)/16:1(11Z)/20:0) + LysoPC(16:1(11Z)/0:0)
MLCL(0:0/16:1(11Z)/16:1(11Z)/20:1(11Z)) + PC(16:1(11Z)/16:1(11Z)) => CL(16:1(11Z)/16:1(11Z)/16:1(11Z)/20:1(11Z)) + LysoPC(16:1(11Z)/0:0)
MLCL(0:0/16:1(11Z)/16:1(11Z)/20:1(13Z)) + PC(16:1(11Z)/16:1(11Z)) => CL(16:1(11Z)/16:1(11Z)/16:1(11Z)/20:1(13Z)) + LysoPC(16:1(11Z)/0:0)
MLCL(0:0/16:1(11Z)/16:1(11Z)/22:0) + PC(16:1(11Z)/16:1(11Z)) => CL(16:1(11Z)/16:1(11Z)/16:1(11Z)/22:0) + LysoPC(16:1(11Z)/0:0)
MLCL(0:0/16:1(11Z)/16:1(11Z)/22:1(11Z)) + PC(16:1(11Z)/16:1(11Z)) => CL(16:1(11Z)/16:1(11Z)/16:1(11Z)/22:1(11Z)) + LysoPC(16:1(11Z)/0:0)
MLCL(0:0/16:1(11Z)/16:1(11Z)/22:1(9Z)) + PC(16:1(11Z)/16:1(11Z)) => CL(16:1(11Z)/16:1(11Z)/16:1(11Z)/22:1(9Z)) + LysoPC(16:1(11Z)/0:0)
MLCL(0:0/16:1(11Z)/16:1(11Z)/24:0) + PC(16:1(11Z)/16:1(11Z)) => CL(16:1(11Z)/16:1(11Z)/16:1(11Z)/24:0) + LysoPC(16:1(11Z)/0:0)
MLCL(0:0/16:1(11Z)/16:1(11Z)/24:1(11Z)) + PC(16:1(11Z)/16:1(11Z)) => CL(16:1(11Z)/16:1(11Z)/16:1(11Z)/24:1(11Z)) + LysoPC(16:1(11Z)/0:0)
MLCL(0:0/16:1(11Z)/16:1(11Z)/24:1(9Z)) + PC(16:1(11Z)/16:1(11Z)) => CL(16:1(11Z)/16:1(11Z)/16:1(11Z)/24:1(9Z)) + LysoPC(16:1(11Z)/0:0)
MLCL(0:0/16:1(11Z)/16:1(9Z)/16:1(11Z)) + PC(16:1(11Z)/16:1(11Z)) => CL(16:1(11Z)/16:1(11Z)/16:1(9Z)/16:1(11Z)) + LysoPC(16:1(11Z)/0:0)
MLCL(0:0/16:1(11Z)/16:1(9Z)/16:1(9Z)) + PC(16:1(11Z)/16:1(11Z)) => CL(16:1(11Z)/16:1(11Z)/16:1(9Z)/16:1(9Z)) + LysoPC(16:1(11Z)/0:0)
MLCL(0:0/16:1(11Z)/16:1(9Z)/18:0) + PC(16:1(11Z)/16:1(11Z)) => CL(16:1(11Z)/16:1(11Z)/16:1(9Z)/18:0) + LysoPC(16:1(11Z)/0:0)
MLCL(0:0/16:1(11Z)/16:1(9Z)/18:1(11Z)) + PC(16:1(11Z)/16:1(11Z)) => CL(16:1(11Z)/16:1(11Z)/16:1(9Z)/18:1(11Z)) + LysoPC(16:1(11Z)/0:0)
MLCL(0:0/16:1(11Z)/16:1(9Z)/18:1(9Z)) + PC(16:1(11Z)/16:1(11Z)) => CL(16:1(11Z)/16:1(11Z)/16:1(9Z)/18:1(9Z)) + LysoPC(16:1(11Z)/0:0)
MLCL(0:0/16:1(11Z)/16:1(9Z)/20:0) + PC(16:1(11Z)/16:1(11Z)) => CL(16:1(11Z)/16:1(11Z)/16:1(9Z)/20:0) + LysoPC(16:1(11Z)/0:0)
MLCL(0:0/16:1(11Z)/16:1(9Z)/20:1(11Z)) + PC(16:1(11Z)/16:1(11Z)) => CL(16:1(11Z)/16:1(11Z)/16:1(9Z)/20:1(11Z)) + LysoPC(16:1(11Z)/0:0)
MLCL(0:0/16:1(11Z)/16:1(9Z)/20:1(13Z)) + PC(16:1(11Z)/16:1(11Z)) => CL(16:1(11Z)/16:1(11Z)/16:1(9Z)/20:1(13Z)) + LysoPC(16:1(11Z)/0:0)
MLCL(0:0/16:1(11Z)/16:1(9Z)/22:0) + PC(16:1(11Z)/16:1(11Z)) => CL(16:1(11Z)/16:1(11Z)/16:1(9Z)/22:0) + LysoPC(16:1(11Z)/0:0)
MLCL(0:0/16:1(11Z)/16:1(9Z)/22:1(11Z)) + PC(16:1(11Z)/16:1(11Z)) => CL(16:1(11Z)/16:1(11Z)/16:1(9Z)/22:1(11Z)) + LysoPC(16:1(11Z)/0:0)
MLCL(0:0/16:1(11Z)/16:1(9Z)/22:1(9Z)) + PC(16:1(11Z)/16:1(11Z)) => CL(16:1(11Z)/16:1(11Z)/16:1(9Z)/22:1(9Z)) + LysoPC(16:1(11Z)/0:0)
MLCL(0:0/16:1(11Z)/16:1(9Z)/24:0) + PC(16:1(11Z)/16:1(11Z)) => CL(16:1(11Z)/16:1(11Z)/16:1(9Z)/24:0) + LysoPC(16:1(11Z)/0:0)
MLCL(0:0/16:1(11Z)/16:1(9Z)/24:1(11Z)) + PC(16:1(11Z)/16:1(11Z)) => CL(16:1(11Z)/16:1(11Z)/16:1(9Z)/24:1(11Z)) + LysoPC(16:1(11Z)/0:0)
MLCL(0:0/16:1(11Z)/16:1(9Z)/24:1(9Z)) + PC(16:1(11Z)/16:1(11Z)) => CL(16:1(11Z)/16:1(11Z)/16:1(9Z)/24:1(9Z)) + LysoPC(16:1(11Z)/0:0)
MLCL(0:0/16:1(11Z)/18:0/18:1(11Z)) + PC(16:1(11Z)/16:1(11Z)) => CL(16:1(11Z)/16:1(11Z)/18:0/18:1(11Z)) + LysoPC(16:1(11Z)/0:0)
MLCL(0:0/16:1(11Z)/18:0/18:1(9Z)) + PC(16:1(11Z)/16:1(11Z)) => CL(16:1(11Z)/16:1(11Z)/18:0/18:1(9Z)) + LysoPC(16:1(11Z)/0:0)
MLCL(0:0/16:1(11Z)/18:0/20:0) + PC(16:1(11Z)/16:1(11Z)) => CL(16:1(11Z)/16:1(11Z)/18:0/20:0) + LysoPC(16:1(11Z)/0:0)
MLCL(0:0/16:1(11Z)/18:0/20:1(11Z)) + PC(16:1(11Z)/16:1(11Z)) => CL(16:1(11Z)/16:1(11Z)/18:0/20:1(11Z)) + LysoPC(16:1(11Z)/0:0)
MLCL(0:0/16:1(11Z)/18:0/20:1(13Z)) + PC(16:1(11Z)/16:1(11Z)) => CL(16:1(11Z)/16:1(11Z)/18:0/20:1(13Z)) + LysoPC(16:1(11Z)/0:0)
MLCL(0:0/16:1(11Z)/18:0/22:0) + PC(16:1(11Z)/16:1(11Z)) => CL(16:1(11Z)/16:1(11Z)/18:0/22:0) + LysoPC(16:1(11Z)/0:0)
MLCL(0:0/16:1(11Z)/18:0/22:1(11Z)) + PC(16:1(11Z)/16:1(11Z)) => CL(16:1(11Z)/16:1(11Z)/18:0/22:1(11Z)) + LysoPC(16:1(11Z)/0:0)
MLCL(0:0/16:1(11Z)/18:0/22:1(9Z)) + PC(16:1(11Z)/16:1(11Z)) => CL(16:1(11Z)/16:1(11Z)/18:0/22:1(9Z)) + LysoPC(16:1(11Z)/0:0)
MLCL(0:0/16:1(11Z)/18:1(11Z)/20:0) + PC(16:1(11Z)/16:1(11Z)) => CL(16:1(11Z)/16:1(11Z)/18:1(11Z)/20:0) + LysoPC(16:1(11Z)/0:0)
MLCL(0:0/16:1(11Z)/18:1(11Z)/20:1(11Z)) + PC(16:1(11Z)/16:1(11Z)) => CL(16:1(11Z)/16:1(11Z)/18:1(11Z)/20:1(11Z)) + LysoPC(16:1(11Z)/0:0)
MLCL(0:0/16:1(11Z)/18:1(11Z)/20:1(13Z)) + PC(16:1(11Z)/16:1(11Z)) => CL(16:1(11Z)/16:1(11Z)/18:1(11Z)/20:1(13Z)) + LysoPC(16:1(11Z)/0:0)
MLCL(0:0/16:1(11Z)/18:1(11Z)/22:0) + PC(16:1(11Z)/16:1(11Z)) => CL(16:1(11Z)/16:1(11Z)/18:1(11Z)/22:0) + LysoPC(16:1(11Z)/0:0)
MLCL(0:0/16:1(11Z)/18:1(11Z)/22:1(11Z)) + PC(16:1(11Z)/16:1(11Z)) => CL(16:1(11Z)/16:1(11Z)/18:1(11Z)/22:1(11Z)) + LysoPC(16:1(11Z)/0:0)
MLCL(0:0/16:1(11Z)/18:1(11Z)/22:1(9Z)) + PC(16:1(11Z)/16:1(11Z)) => CL(16:1(11Z)/16:1(11Z)/18:1(11Z)/22:1(9Z)) + LysoPC(16:1(11Z)/0:0)
MLCL(0:0/16:1(11Z)/18:1(9Z)/20:0) + PC(16:1(11Z)/16:1(11Z)) => CL(16:1(11Z)/16:1(11Z)/18:1(9Z)/20:0) + LysoPC(16:1(11Z)/0:0)
MLCL(0:0/16:1(11Z)/18:1(9Z)/20:1(11Z)) + PC(16:1(11Z)/16:1(11Z)) => CL(16:1(11Z)/16:1(11Z)/18:1(9Z)/20:1(11Z)) + LysoPC(16:1(11Z)/0:0)
MLCL(0:0/16:1(11Z)/18:1(9Z)/20:1(13Z)) + PC(16:1(11Z)/16:1(11Z)) => CL(16:1(11Z)/16:1(11Z)/18:1(9Z)/20:1(13Z)) + LysoPC(16:1(11Z)/0:0)
MLCL(0:0/16:1(11Z)/18:1(9Z)/22:0) + PC(16:1(11Z)/16:1(11Z)) => CL(16:1(11Z)/16:1(11Z)/18:1(9Z)/22:0) + LysoPC(16:1(11Z)/0:0)